# De Novo Triacylglycerol Biosynthesis TG(18:1(9Z)/20:4(8Z,11Z,14Z,17Z)/18:3(9Z,12Z,15Z)) (SMP0155214)

Organism: Bos taurus
Category: Metabolite Pathway / Metabolic
Propagated by homology from SMP0022509

## Summary
A triglyceride (TG, triacylglycerol, TAG, or triacylglyceride) is an ester derived from glycerol and three fatty acids. Triglycerides are the main constituents of body fat in humans and other animals, as well as vegetable fat. They are also present in the blood to enable the bidirectional transference of adipose fat and blood glucose from the liver, and are a major component of human skin oils. (Wikipedia) De novo biosynthesis of triglycerides is also known as the phosphatidic acid pathway, and it is mainly associated with the liver and adipose tissue. All membrane-localized enzymes are coloured dark green in the image. First, dihydroxyacetone phosphate (or glycerone phosphate) from glycolysis is used by the cytosolic enzyme glycerol-3-phosphate dehydrogenase [NAD(+)] to synthesize sn-glycerol 3-phosphate. Second, the mitochondrial outer membrane enzyme glycerol-3-phosphate acyltransferase esterifies an acyl-group to the sn-1 position of sn-glycerol 3-phosphate to form 1-acyl-sn-glycerol 3-phosphate (lysophosphatidic acid or LPA). The next three steps are localized to the endoplasmic reticulum membrane. The enzyme 1-acyl-sn-glycerol-3-phosphate acyltransferase converts LPA into phosphatidic acid (1,2-diacyl-sn-glycerol 3-phosphate) by esterifying an acyl-group to the sn-2 position of the glycerol backbone. Next, magnesium-dependent phosphatidate phosphatase catalyzes the conversion of phosphatidic acid into diacylglycerol. Last, the enzyme diacylglycerol O-acyltransferase synthesizes triacylglycerol from diacylglycerol and a fatty acyl-CoA.

## Reactions among these elements
1. Dihydroxyacetone phosphate + NADH => Glycerol 3-phosphate + NAD; catalyst: Glycerol-3-phosphate dehydrogenase [NAD(+)], cytoplasmic (GPD1)
2. Oleoyl-CoA + Glycerol 3-phosphate => Coenzyme A + LysoPA(18:1(9Z)/0:0); catalyst: Glycerol-3-phosphate acyltransferase (GNPAT), glycerol-3-phosphate acyltransferase
3. LysoPA(18:1(9Z)/0:0) + Eicosatetraenoyl-CoA => Coenzyme A + PA(18:1(9Z)/20:4(8Z,11Z,14Z,17Z)); catalyst: 1-Acyl-sn-glycerol-3-phosphate acyltransferase (AGPAT1)
4. PA(18:1(9Z)/20:4(8Z,11Z,14Z,17Z)) + Water => DG(18:1(9Z)/20:4(8Z,11Z,14Z,17Z)/0:0) + Phosphate; catalyst: Phosphatidate phosphatase
5. DG(18:1(9Z)/20:4(8Z,11Z,14Z,17Z)/0:0) + α-Linolenoyl-CoA => TG(18:1(9Z)/20:4(8Z,11Z,14Z,17Z)/18:3(9Z,12Z,15Z)) + Coenzyme A; catalyst: Diacylglycerol O-acyltransferase

## Proteins
Glycerol-3-phosphate dehydrogenase [NAD(+)], cytoplasmic (GPD1, Q5EA88)

## Metabolites
Coenzyme A; DG(18:1(9Z)/20:4(8Z,11Z,14Z,17Z)/0:0); Dihydroxyacetone phosphate; Eicosatetraenoyl-CoA; Glycerol 3-phosphate; Hydrogen Ion; LysoPA(18:1(9Z)/0:0); NAD; NADH; Oleoyl-CoA; PA(18:1(9Z)/20:4(8Z,11Z,14Z,17Z)); Phosphate; TG(18:1(9Z)/20:4(8Z,11Z,14Z,17Z)/18:3(9Z,12Z,15Z)); Water; α-Linolenoyl-CoA

## References
PMID 16305752, PMID 16276094, PMID 11860120, PMID 19393038, PMID 11827942, PMID 12077321